Ubiquinone and other terpenoid-quinone biosynthesis - Bibersteinia trehalosi USDA-ARS-USMARC-188
KEGG pathway btre00130
Organism: Bibersteinia trehalosi USDA-ARS-USMARC-188 (Prokaryotes > Bacteria > other Gammaproteobacteria > Bibersteinia)
Genes are placed on KEGG's reference pathway by orthology. The organism may not use every step.
Class: Metabolism > Metabolism of cofactors and vitamins

## Menaquinone biosynthesis, chorismate (+ polyprenyl-PP) => menaquinol (module M00116, complete in this genome)
1. Chorismate <=> Isochorismate (R01717, EC 5.4.4.2). Catalysed by menaquinone-specific isochorismate synthase: F542_15770.
2. Isochorismate => 2-Succinyl-5-enolpyruvyl-6-hydroxy-3-cyclohexene-1-carboxylate. Isochorismate + 2-Oxoglutarate <=> 2-Succinyl-5-enolpyruvyl-6-hydroxy-3-cyclohexene-1-carboxylate + CO2 (R08165, EC 2.2.1.9). Catalysed by 2-succinyl-5-enolpyruvyl-6-hydroxy-3-cyclohexene-1-carboxylate synthase: F542_1260.
3. 2-Succinyl-5-enolpyruvyl-6-hydroxy-3-cyclohexene-1-carboxylate => (1R,6R)-6-Hydroxy-2-succinylcyclohexa-2,4-diene-1-carboxylate. 2-Succinyl-5-enolpyruvyl-6-hydroxy-3-cyclohexene-1-carboxylate <=> (1R,6R)-6-Hydroxy-2-succinylcyclohexa-2,4-diene-1-carboxylate + Pyruvate (R08166, EC 4.2.99.20). Catalysed by 2-succinyl-6-hydroxy-2,4-cyclohexadiene-1-carboxylate synthase: F542_1250.
4. (1R,6R)-6-Hydroxy-2-succinylcyclohexa-2,4-diene-1-carboxylate => 2-Succinylbenzoate. 2-Succinylbenzoate + H2O <=> (1R,6R)-6-Hydroxy-2-succinylcyclohexa-2,4-diene-1-carboxylate (R04031, EC 4.2.1.113). Catalysed by o-succinylbenzoate synthase: F542_13410.
5. 2-Succinylbenzoate => 2-Succinylbenzoyl-CoA. ATP + 2-Succinylbenzoate + CoA <=> AMP + Diphosphate + 2-Succinylbenzoyl-CoA (R04030, EC 6.2.1.26). Catalysed by o-succinylbenzoate---CoA ligase: F542_10570.
6. 2-Succinylbenzoyl-CoA <=> 1,4-Dihydroxy-2-naphthoyl-CoA. 2-Succinylbenzoyl-CoA <=> 1,4-Dihydroxy-2-naphthoyl-CoA + H2O (R07263, EC 4.1.3.36). Catalysed by naphthoate synthase: F542_1820.
7. 1,4-Dihydroxy-2-naphthoyl-CoA => 1,4-Dihydroxy-2-naphthoate. 1,4-Dihydroxy-2-naphthoyl-CoA + H2O <=> 1,4-Dihydroxy-2-naphthoate + CoA (R07262, EC 3.1.2.28). Catalysed by 1,4-dihydroxy-2-naphthoyl-CoA hydrolase: F542_20010.
8. 1,4-Dihydroxy-2-naphthoate + all-trans-Polyprenyl diphosphate => Demethylmenaquinol. all-trans-Polyprenyl diphosphate + 1,4-Dihydroxy-2-naphthoate <=> Demethylmenaquinol + Diphosphate + CO2 (R10757, EC 2.5.1.74). Catalysed by 1,4-dihydroxy-2-naphthoate polyprenyltransferase: F542_3660.
9. Demethylmenaquinol => Menaquinol. Demethylmenaquinol + S-Adenosyl-L-methionine <=> Menaquinol + S-Adenosyl-L-homocysteine (R09736, EC 2.1.1.163). Catalysed by demethylmenaquinone methyltransferase / 2-methoxy-6-polyprenyl-1,4-benzoquinol methylase: F542_1440.

## Ubiquinone biosynthesis, prokaryotes, chorismate (+ polyprenyl-PP) => ubiquinol (module M00117, complete in this genome)
1. Chorismate <=> 4-Hydroxybenzoate. 4-Hydroxybenzoate + Pyruvate <=> Chorismate (R01302, EC 4.1.3.40). Catalysed by chorismate lyase: F542_1120.
2. 4-Hydroxybenzoate + all-trans-Polyprenyl diphosphate => 4-Hydroxy-3-polyprenylbenzoate. all-trans-Polyprenyl diphosphate + 4-Hydroxybenzoate <=> 4-Hydroxy-3-polyprenylbenzoate + Diphosphate (R05000, EC 2.5.1.39). Catalysed by 4-hydroxybenzoate polyprenyltransferase: F542_10290.
3. 4-Hydroxy-3-polyprenylbenzoate => 2-Polyprenylphenol. 2-Polyprenylphenol + CO2 <=> 4-Hydroxy-3-polyprenylbenzoate (R04985, EC 4.1.1.98). Catalysed by 4-hydroxy-3-polyprenylbenzoate decarboxylase: F542_2820; flavin prenyltransferase: F542_8620.
4. 2-Polyprenylphenol => 2-Polyprenyl-6-hydroxyphenol. 2-Polyprenylphenol + NADPH + H+ + Oxygen <=> 2-Polyprenyl-6-hydroxyphenol + NADP+ + H2O (R08768, EC 1.14.13.240). Catalysed by 2-polyprenylphenol 6-hydroxylase: F542_12750.
5. 2-Polyprenyl-6-hydroxyphenol => 2-Polyprenyl-6-methoxyphenol. 2-Polyprenyl-6-hydroxyphenol + S-Adenosyl-L-methionine <=> 2-Polyprenyl-6-methoxyphenol + S-Adenosyl-L-homocysteine (R08769, EC 2.1.1.222). Catalysed by 2-polyprenyl-6-hydroxyphenyl methylase / 3-demethylubiquinone-9 3-methyltransferase: F542_11780.
6. 2-Polyprenyl-6-methoxyphenol => 2-Methoxy-6-all-trans-polyprenyl-1,4-benzoquinol. 2-Polyprenyl-6-methoxyphenol + Oxygen <=> 2-Methoxy-6-all-trans-polyprenyl-1,4-benzoquinol + H2O (R12658, EC 1.14.13.-). Catalysed by 2-octaprenyl-6-methoxyphenol hydroxylase: F542_8400.
7. 2-Methoxy-6-all-trans-polyprenyl-1,4-benzoquinol => 5-Methoxy-2-methyl-3-(all-trans-polyprenyl)benzene-1,4-diol. S-Adenosyl-L-methionine + 2-Methoxy-6-all-trans-polyprenyl-1,4-benzoquinol <=> S-Adenosyl-L-homocysteine + 5-Methoxy-2-methyl-3-(all-trans-polyprenyl)benzene-1,4-diol (R09737, EC 2.1.1.201). Catalysed by demethylmenaquinone methyltransferase / 2-methoxy-6-polyprenyl-1,4-benzoquinol methylase: F542_1440.
8. 5-Methoxy-2-methyl-3-(all-trans-polyprenyl)benzene-1,4-diol => 3-Demethylubiquinol. 5-Methoxy-2-methyl-3-(all-trans-polyprenyl)benzene-1,4-diol + Reduced acceptor + Oxygen <=> 3-Demethylubiquinol + Acceptor + H2O (R12067, EC 1.14.99.60). Catalysed by 3-demethoxyubiquinol 3-hydroxylase: F542_19870.
9. 3-Demethylubiquinol => Ubiquinol. S-Adenosyl-L-methionine + 3-Demethylubiquinol <=> S-Adenosyl-L-homocysteine + Ubiquinol (R12657, EC 2.1.1.64). Catalysed by 2-polyprenyl-6-hydroxyphenyl methylase / 3-demethylubiquinone-9 3-methyltransferase: F542_11780.

## Further reactions
Links 2-Polyprenyl-3-methyl-6-methoxy-1,4-benzoquinone and 2-Polyprenyl-3-methyl-5-hydroxy-6-methoxy-1,4-benzoquinone. 2-Polyprenyl-3-methyl-6-methoxy-1,4-benzoquinone + Reduced acceptor + Oxygen <=> 2-Polyprenyl-3-methyl-5-hydroxy-6-methoxy-1,4-benzoquinone + Acceptor + H2O (R08775, EC 1.14.13.-). Catalysed by 3-demethoxyubiquinol 3-hydroxylase: F542_19870.
2-Polyprenyl-6-methoxyphenol + Oxygen <=> 2-Polyprenyl-6-methoxy-1,4-benzoquinone + H2O (R08773, EC 1.14.13.-). Catalysed by 2-octaprenyl-6-methoxyphenol hydroxylase: F542_8400.
2-Polyprenyl-6-methoxy-1,4-benzoquinone + S-Adenosyl-L-methionine <=> 2-Polyprenyl-3-methyl-6-methoxy-1,4-benzoquinone + S-Adenosyl-L-homocysteine (R08774). Catalysed by demethylmenaquinone methyltransferase / 2-methoxy-6-polyprenyl-1,4-benzoquinol methylase: F542_1440.

## Modules complete in this genome
Menaquinone biosynthesis, chorismate (+ polyprenyl-PP) => menaquinol (M00116)
Ubiquinone biosynthesis, prokaryotes, chorismate (+ polyprenyl-PP) => ubiquinol (M00117)
